A KEGG organism pathway
Organism: Chlamydia psittaci M56 (Prokaryotes > Bacteria > Chlamydiota > Chlamydia)
Derived from the reference map by orthology, which does not show that the pathway is active here.

[Reaction sequence 1 (genes listed for only part of it)]
(1) D-Glyceraldehyde 3-phosphate + Pyruvate <=> 1-Deoxy-D-xylulose 5-phosphate. Pyruvate + D-Glyceraldehyde 3-phosphate <=> 1-Deoxy-D-xylulose 5-phosphate + CO2 (R05636, EC 2.2.1.7). Catalysed by 1-deoxy-D-xylulose-5-phosphate synthase: dxs (B602_0336).
(2) 1-Deoxy-D-xylulose 5-phosphate => 2-C-Methyl-D-erythritol 4-phosphate. 2-C-Methyl-D-erythritol 4-phosphate + NADP+ <=> 1-Deoxy-D-xylulose 5-phosphate + NADPH + H+ (R05688, EC 1.1.1.267). Catalysed by 1-deoxy-D-xylulose-5-phosphate reductoisomerase: dxr (B602_0483).
(3) 2-C-Methyl-D-erythritol 4-phosphate => 4-(Cytidine 5'-diphospho)-2-C-methyl-D-erythritol. 2-C-Methyl-D-erythritol 4-phosphate + CTP <=> 4-(Cytidine 5'-diphospho)-2-C-methyl-D-erythritol + Diphosphate (R05633, EC 2.7.7.60). Catalysed by 2-C-methyl-D-erythritol 4-phosphate cytidylyltransferase: ispD (B602_0184).
(4) 4-(Cytidine 5'-diphospho)-2-C-methyl-D-erythritol => 2-Phospho-4-(cytidine 5'-diphospho)-2-C-methyl-D-erythritol. 4-(Cytidine 5'-diphospho)-2-C-methyl-D-erythritol + ATP <=> 2-Phospho-4-(cytidine 5'-diphospho)-2-C-methyl-D-erythritol + ADP (R05634, EC 2.7.1.148). Catalysed by 4-diphosphocytidyl-2-C-methyl-D-erythritol kinase: ispE (B602_0875).
(5) 2-Phospho-4-(cytidine 5'-diphospho)-2-C-methyl-D-erythritol => 2-C-Methyl-D-erythritol 2,4-cyclodiphosphate. 2-Phospho-4-(cytidine 5'-diphospho)-2-C-methyl-D-erythritol <=> 2-C-Methyl-D-erythritol 2,4-cyclodiphosphate + CMP (R05637, EC 4.6.1.12). Catalysed by 2-C-methyl-D-erythritol 2,4-cyclodiphosphate synthase: ispF (B602_0221).
(6) 2-C-Methyl-D-erythritol 2,4-cyclodiphosphate => 1-Hydroxy-2-methyl-2-butenyl 4-diphosphate. 2-C-Methyl-D-erythritol 2,4-cyclodiphosphate + 2 Reduced ferredoxin <=> 1-Hydroxy-2-methyl-2-butenyl 4-diphosphate + H2O + 2 Oxidized ferredoxin (R08689, EC 1.17.7.1). Catalysed by (E)-4-hydroxy-3-methylbut-2-enyl-diphosphate synthase: ispG (B602_0460). Alternatively: 1-Hydroxy-2-methyl-2-butenyl 4-diphosphate + H2O + Oxidized flavodoxin <=> 2-C-Methyl-D-erythritol 2,4-cyclodiphosphate + Reduced flavodoxin (R10859, EC 1.17.7.3). Catalysed by (E)-4-hydroxy-3-methylbut-2-enyl-diphosphate synthase: ispG.
(7) 1-Hydroxy-2-methyl-2-butenyl 4-diphosphate => Isopentenyl diphosphate. 1-Hydroxy-2-methyl-2-butenyl 4-diphosphate + 2 Reduced ferredoxin + 2 H+ <=> Isopentenyl diphosphate + 2 Oxidized ferredoxin + H2O (R05884, EC 1.17.7.4). Catalysed by 4-hydroxy-3-methylbut-2-en-1-yl diphosphate reductase: ispH (B602_0798).
(8) Isopentenyl diphosphate <=> Dimethylallyl diphosphate. Reaction R01123. No gene is listed for this step.

[Reaction sequence 2]
(1) Dimethylallyl diphosphate + Isopentenyl diphosphate => Geranyl diphosphate. Dimethylallyl diphosphate + Isopentenyl diphosphate <=> Diphosphate + Geranyl diphosphate (R01658, EC 2.5.1.1). Catalysed by geranylgeranyl diphosphate synthase, type II: B602_1084.
(2) Geranyl diphosphate + Isopentenyl diphosphate => trans,trans-Farnesyl diphosphate. Geranyl diphosphate + Isopentenyl diphosphate <=> Diphosphate + trans,trans-Farnesyl diphosphate (R02003, EC 2.5.1.10). Catalysed by geranylgeranyl diphosphate synthase, type II: B602_1084.
(3) trans,trans-Farnesyl diphosphate + Isopentenyl diphosphate => Geranylgeranyl diphosphate. trans,trans-Farnesyl diphosphate + Isopentenyl diphosphate <=> Diphosphate + Geranylgeranyl diphosphate (R02061, EC 2.5.1.29). Catalysed by geranylgeranyl diphosphate synthase, type II: B602_1084.

[Further reactions]
- trans-Anhydromevalonate 5-phosphate => Isopentenyl phosphate. trans-Anhydromevalonate 5-phosphate <=> Isopentenyl phosphate + CO2 (R12895, EC 4.1.1.126). Catalysed by flavin prenyltransferase: B602_0561.
- 1-Hydroxy-2-methyl-2-butenyl 4-diphosphate => Dimethylallyl diphosphate. Dimethylallyl diphosphate + 2 Oxidized ferredoxin + H2O <=> 1-Hydroxy-2-methyl-2-butenyl 4-diphosphate + 2 Reduced ferredoxin + 2 H+ (R08210, EC 1.17.7.4). Catalysed by 4-hydroxy-3-methylbut-2-en-1-yl diphosphate reductase: ispH.
- trans,trans-Farnesyl diphosphate => di-trans,poly-cis-Undecaprenyl diphosphate. trans,trans-Farnesyl diphosphate + 8 Isopentenyl diphosphate <=> di-trans,poly-cis-Undecaprenyl diphosphate + 8 Diphosphate (R06447, EC 2.5.1.31). Catalysed by undecaprenyl diphosphate synthase: uppS (B602_0198).

[Compounds on the reference map, across all species]
Pyruvate; Acetyl-CoA; D-Glyceraldehyde 3-phosphate; Isopentenyl diphosphate; Dimethylallyl diphosphate; Acetoacetyl-CoA; Geranyl diphosphate; Geranylgeranyl diphosphate; (S)-3-Hydroxy-3-methylglutaryl-CoA; (R)-Mevalonate; trans,trans-Farnesyl diphosphate; (R)-5-Phosphomevalonate; (2E,6E)-Farnesol; (R)-5-Diphosphomevalonate; all-trans-Hexaprenyl diphosphate; cis-1,4-Polyisoprene; 2-trans,6-trans-Farnesal; all-trans-Nonaprenyl diphosphate; all-trans-Octaprenyl diphosphate; all-trans-Heptaprenyl diphosphate; Protein C-terminal S-farnesyl-L-cysteine; di-trans,poly-cis-Undecaprenyl diphosphate; Protein C-terminal S-farnesyl-L-cysteine methyl ester; Phytyl diphosphate; ditrans,polycis-Polyprenyl diphosphate; Polyprenol; 2-C-Methyl-D-erythritol 4-phosphate; 4-(Cytidine 5'-diphospho)-2-C-methyl-D-erythritol; 2-Phospho-4-(cytidine 5'-diphospho)-2-C-methyl-D-erythritol; 1-Deoxy-D-xylulose 5-phosphate; 2-C-Methyl-D-erythritol 2,4-cyclodiphosphate; 1-Hydroxy-2-methyl-2-butenyl 4-diphosphate; Isoprene; 2-cis,6-trans-Farnesyl diphosphate; all-trans-Decaprenyl diphosphate; trans,octacis-Decaprenyl diphosphate; Farnesylcysteine; 2-cis,6-cis-Farnesyl diphosphate; tritrans,heptacis-Undecaprenyl diphosphate; trans,polycis-Polyprenyl diphosphate; S-Farnesyl protein; trans,trans-Farnesyl phosphate; Isopentenyl phosphate; (R)-Mevalonate 3-phosphate; (R)-Mevalonate 3,5-bisphosphate; trans-Anhydromevalonate 5-phosphate

This pathway is Terpenoid backbone biosynthesis - Chlamydia psittaci M56.
KEGG pathway cpsm00900
Class: Metabolism > Metabolism of terpenoids and polyketides

Terpenoids, also known as isoprenoids, are a large class of natural products consisting of isoprene (C5) units. There are two biosynthetic pathways, the mevalonate pathway and the non-mevalonate pathway or the MEP/DOXP pathway, for the terpenoid building blocks: isopentenyl diphosphate (IPP) and dimethylallyl diphosphate (DMAPP). The action of prenyltransferases then generates higher-order building blocks: geranyl diphosphate (GPP), farsenyl diphosphate (FPP), and geranylgeranyl diphosphate (GGPP), which are the precursors of monoterpenoids (C10), sesquiterpenoids (C15), and diterpenoids (C20), respectively. Condensation of these building blocks gives rise to the precursors of sterols (C30) and carotenoids (C40). The MEP/DOXP pathway is absent in higher animals and fungi, but in green plants the MEP/DOXP and mevalonate pathways co-exist in separate cellular compartments. The MEP/DOXP pathway, operating in the plastids, is responsible for the formation of essential oil monoterpenes and linalyl acetate, some sesquiterpenes, diterpenes, and carotenoids and phytol. The mevalonate pathway, operating in the cytosol, gives rise to triterpenes, sterols, and most sesquiterpenes.

[Related pathways]
- Glycolysis / Gluconeogenesis; Ubiquinone and other terpenoid-quinone biosynthesis; Cysteine and methionine metabolism
